One subsystem of Model Exported from COBRA Toolbox (emilpaulitz/PCM), a genome-scale metabolic model of an organism or community that the file does not name: 6 reactions and 4 genes.

1. L-glutamate:ferredoxin oxidoreductase (transaminating), EC 1.4.7.1
   alpha-Ketoglutarate, 2-Oxoglutarate + Glutamine + 2 H+, proton + 2 Reduced ferredoxin + 0.30047 prot_G00523 => 2 Glutamate + 2 Oxidized ferredoxin  (chloroplast)
   Genes: ATYo_0_2G39660

2. L-glutamate:ferredoxin oxidoreductase (transaminating), EC 1.4.7.1
   alpha-Ketoglutarate, 2-Oxoglutarate + Glutamine + 2 H+, proton + 2 Reduced ferredoxin + 0.298901 prot_G01458 => 2 Glutamate + 2 Oxidized ferredoxin  (chloroplast)
   Genes: ATYo_0_5G12970

3. L-glutamate:ferredoxin oxidoreductase (transaminating), EC 1.4.7.1
   alpha-Ketoglutarate, 2-Oxoglutarate + Glutamine + 2 H+, proton + 2 Reduced ferredoxin + 0.40953 prot_G01531 => 2 Glutamate + 2 Oxidized ferredoxin  (chloroplast)
   Genes: ATYo_0_5G52280

4. acetyl-CoA:oxaloacetate C-acetyltransferase (thioester-hydrolysing), EC 2.3.3.1, 2.3.3.3, 2.3.3.5, 2.3.3.16
   H2O, water + [FA0705] CoA 2:0 [Acetyl coenzyme A] + Oxaloacetate + 0.447846 prot_standard => H+, proton + Citrate + CoA  (chloroplast)

5. citrate hydro-lyase (cis-aconitate-forming), EC 4.2.1.3
   Citrate + 4.73255 prot_G00460 => H2O, water + cis-Aconitate  (chloroplast)
   Genes: ATYo_0_2G13530

6. citrate hydro-lyase (cis-aconitate-forming) (reversible), EC 4.2.1.3
   H2O, water + cis-Aconitate + 4.82356 prot_G00460 => Citrate  (chloroplast)
   Genes: ATYo_0_2G13530

Genes: ATYo_0_2G39660, ATYo_0_5G12970, ATYo_0_5G52280, ATYo_0_2G13530

Subsystem: MetaCyc:nitrogen remobilization from senescing leaves